# Metabolic pathways - Bacillus freudenreichii (part 2 of 7)
KEGG pathway bfd01100
Organism: Bacillus freudenreichii (Prokaryotes > Bacteria > Bacilli > Bacillus)
Derived from the reference map by orthology, which does not show that the pathway is active here.

## Gluconeogenesis, oxaloacetate => fructose-6P (module M00003, complete in this genome)
1) Oxaloacetate <=> Phosphoenolpyruvate. ATP + Oxaloacetate <=> ADP + Phosphoenolpyruvate + CO2 (R00341, EC 4.1.1.49). Catalysed by phosphoenolpyruvate carboxykinase (ATP): pckA (NCTC4823_01230).
2) Phosphoenolpyruvate <=> 2-Phospho-D-glycerate. 2-Phospho-D-glycerate <=> Phosphoenolpyruvate + H2O (R00658, EC 4.2.1.11). Catalysed by enolase 1/2/3: eno (NCTC4823_01020).
3) 2-Phospho-D-glycerate <=> 3-Phospho-D-glycerate (R01518, EC 5.4.2.12). Catalysed by 2,3-bisphosphoglycerate-independent phosphoglycerate mutase: gpmI (NCTC4823_01019).
4) 3-Phospho-D-glycerate <=> 3-Phospho-D-glyceroyl phosphate. ATP + 3-Phospho-D-glycerate <=> ADP + 3-Phospho-D-glyceroyl phosphate (R01512, EC 2.7.2.3). Catalysed by phosphoglycerate kinase: pgk (NCTC4823_01017).
5) 3-Phospho-D-glyceroyl phosphate <=> D-Glyceraldehyde 3-phosphate. D-Glyceraldehyde 3-phosphate + Orthophosphate + NAD+ <=> 3-Phospho-D-glyceroyl phosphate + NADH + H+ (R01061, EC 1.2.1.12, 1.2.1.59). Catalysed by glyceraldehyde 3-phosphate dehydrogenase (phosphorylating): gapA (NCTC4823_01016); glyceraldehyde-3-phosphate dehydrogenase (NAD(P)+) (phosphorylating): gap (NCTC4823_01381). Alternatively: D-Glyceraldehyde 3-phosphate + Orthophosphate + NADP+ <=> 3-Phospho-D-glyceroyl phosphate + NADPH + H+ (R01063, EC 1.2.1.59). Catalysed by glyceraldehyde-3-phosphate dehydrogenase (NAD(P)+) (phosphorylating): gap.
6) D-Glyceraldehyde 3-phosphate <=> Glycerone phosphate (R01015, EC 5.3.1.1). Catalysed by triosephosphate isomerase (TIM): tpiA (NCTC4823_01018).
7) Glycerone phosphate + D-Glyceraldehyde 3-phosphate <=> D-Fructose 1,6-bisphosphate. D-Fructose 1,6-bisphosphate <=> Glycerone phosphate + D-Glyceraldehyde 3-phosphate (R01068, EC 4.1.2.13). Catalysed by fructose-bisphosphate aldolase, class II: fbaA (NCTC4823_00429).
8) D-Fructose 1,6-bisphosphate <=> D-Fructose 6-phosphate. D-Fructose 1,6-bisphosphate + H2O <=> D-Fructose 6-phosphate + Orthophosphate (R00762, EC 3.1.3.11). Catalysed by fructose-1,6-bisphosphatase II: glpX (NCTC4823_00432).

## Menaquinone biosynthesis, chorismate (+ polyprenyl-PP) => menaquinol (module M00116, complete in this genome)
1) Chorismate <=> Isochorismate (R01717, EC 5.4.4.2). Catalysed by menaquinone-specific isochorismate synthase: menF (NCTC4823_01165).
2) Isochorismate <=> 2-Succinyl-5-enolpyruvyl-6-hydroxy-3-cyclohexene-1-carboxylate. Isochorismate + 2-Oxoglutarate <=> 2-Succinyl-5-enolpyruvyl-6-hydroxy-3-cyclohexene-1-carboxylate + CO2 (R08165, EC 2.2.1.9). Catalysed by 2-succinyl-5-enolpyruvyl-6-hydroxy-3-cyclohexene-1-carboxylate synthase: menD (NCTC4823_01166).
3) 2-Succinyl-5-enolpyruvyl-6-hydroxy-3-cyclohexene-1-carboxylate <=> (1R,6R)-6-Hydroxy-2-succinylcyclohexa-2,4-diene-1-carboxylate. 2-Succinyl-5-enolpyruvyl-6-hydroxy-3-cyclohexene-1-carboxylate <=> (1R,6R)-6-Hydroxy-2-succinylcyclohexa-2,4-diene-1-carboxylate + Pyruvate (R08166, EC 4.2.99.20). Catalysed by 2-succinyl-6-hydroxy-2,4-cyclohexadiene-1-carboxylate synthase: menH (NCTC4823_01167).
4) (1R,6R)-6-Hydroxy-2-succinylcyclohexa-2,4-diene-1-carboxylate <=> 2-Succinylbenzoate. 2-Succinylbenzoate + H2O <=> (1R,6R)-6-Hydroxy-2-succinylcyclohexa-2,4-diene-1-carboxylate (R04031, EC 4.2.1.113). Catalysed by o-succinylbenzoate synthase: menC_1 (NCTC4823_00528), menC_2 (NCTC4823_00557).
5) 2-Succinylbenzoate <=> 2-Succinylbenzoyl-CoA. ATP + 2-Succinylbenzoate + CoA <=> AMP + Diphosphate + 2-Succinylbenzoyl-CoA (R04030, EC 6.2.1.26). Catalysed by o-succinylbenzoate---CoA ligase: menE (NCTC4823_01169).
6) 2-Succinylbenzoyl-CoA <=> 1,4-Dihydroxy-2-naphthoyl-CoA. 2-Succinylbenzoyl-CoA <=> 1,4-Dihydroxy-2-naphthoyl-CoA + H2O (R07263, EC 4.1.3.36). Catalysed by naphthoate synthase: menB (NCTC4823_01168).
7) 1,4-Dihydroxy-2-naphthoyl-CoA <=> 1,4-Dihydroxy-2-naphthoate. 1,4-Dihydroxy-2-naphthoyl-CoA + H2O <=> 1,4-Dihydroxy-2-naphthoate + CoA (R07262, EC 3.1.2.28). Catalysed by 1,4-dihydroxy-2-naphthoyl-CoA hydrolase: NCTC4823_01101.
8) 1,4-Dihydroxy-2-naphthoate + all-trans-Polyprenyl diphosphate <=> Demethylmenaquinol. all-trans-Polyprenyl diphosphate + 1,4-Dihydroxy-2-naphthoate <=> Demethylmenaquinol + Diphosphate + CO2 (R10757, EC 2.5.1.74). Catalysed by 1,4-dihydroxy-2-naphthoate polyprenyltransferase: menA (NCTC4823_01164).
9) Demethylmenaquinol <=> Menaquinol. Demethylmenaquinol + S-Adenosyl-L-methionine <=> Menaquinol + S-Adenosyl-L-homocysteine (R09736, EC 2.1.1.163). Catalysed by demethylmenaquinone methyltransferase / 2-methoxy-6-polyprenyl-1,4-benzoquinol methylase: ubiE_2 (NCTC4823_02032).

## C5 isoprenoid biosynthesis, non-mevalonate pathway (module M00096, complete in this genome)
1) D-Glyceraldehyde 3-phosphate + Pyruvate <=> 1-Deoxy-D-xylulose 5-phosphate. Pyruvate + D-Glyceraldehyde 3-phosphate <=> 1-Deoxy-D-xylulose 5-phosphate + CO2 (R05636, EC 2.2.1.7). Catalysed by 1-deoxy-D-xylulose-5-phosphate synthase: dxs (NCTC4823_01902).
2) 1-Deoxy-D-xylulose 5-phosphate <=> 2-C-Methyl-D-erythritol 4-phosphate. 2-C-Methyl-D-erythritol 4-phosphate + NADP+ <=> 1-Deoxy-D-xylulose 5-phosphate + NADPH + H+ (R05688, EC 1.1.1.267). Catalysed by 1-deoxy-D-xylulose-5-phosphate reductoisomerase: dxr (NCTC4823_02454).
3) 2-C-Methyl-D-erythritol 4-phosphate <=> 4-(Cytidine 5'-diphospho)-2-C-methyl-D-erythritol. 2-C-Methyl-D-erythritol 4-phosphate + CTP <=> 4-(Cytidine 5'-diphospho)-2-C-methyl-D-erythritol + Diphosphate (R05633, EC 2.7.7.60). Catalysed by 2-C-methyl-D-erythritol 4-phosphate cytidylyltransferase: ispD (NCTC4823_04122).
4) 4-(Cytidine 5'-diphospho)-2-C-methyl-D-erythritol <=> 2-Phospho-4-(cytidine 5'-diphospho)-2-C-methyl-D-erythritol. 4-(Cytidine 5'-diphospho)-2-C-methyl-D-erythritol + ATP <=> 2-Phospho-4-(cytidine 5'-diphospho)-2-C-methyl-D-erythritol + ADP (R05634, EC 2.7.1.148). Catalysed by 4-diphosphocytidyl-2-C-methyl-D-erythritol kinase: ispE (NCTC4823_04168).
5) 2-Phospho-4-(cytidine 5'-diphospho)-2-C-methyl-D-erythritol <=> 2-C-Methyl-D-erythritol 2,4-cyclodiphosphate. 2-Phospho-4-(cytidine 5'-diphospho)-2-C-methyl-D-erythritol <=> 2-C-Methyl-D-erythritol 2,4-cyclodiphosphate + CMP (R05637, EC 4.6.1.12). Catalysed by 2-C-methyl-D-erythritol 2,4-cyclodiphosphate synthase: ispF (NCTC4823_04121).
6) 2-C-Methyl-D-erythritol 2,4-cyclodiphosphate <=> 1-Hydroxy-2-methyl-2-butenyl 4-diphosphate. 2-C-Methyl-D-erythritol 2,4-cyclodiphosphate + 2 Reduced ferredoxin <=> 1-Hydroxy-2-methyl-2-butenyl 4-diphosphate + H2O + 2 Oxidized ferredoxin (R08689, EC 1.17.7.1). Catalysed by (E)-4-hydroxy-3-methylbut-2-enyl-diphosphate synthase: ispG (NCTC4823_01840). Alternatively: 1-Hydroxy-2-methyl-2-butenyl 4-diphosphate + H2O + Oxidized flavodoxin <=> 2-C-Methyl-D-erythritol 2,4-cyclodiphosphate + Reduced flavodoxin (R10859, EC 1.17.7.3). Catalysed by (E)-4-hydroxy-3-methylbut-2-enyl-diphosphate synthase: ispG.
7) 1-Hydroxy-2-methyl-2-butenyl 4-diphosphate <=> Isopentenyl diphosphate. 1-Hydroxy-2-methyl-2-butenyl 4-diphosphate + 2 Reduced ferredoxin + 2 H+ <=> Isopentenyl diphosphate + 2 Oxidized ferredoxin + H2O (R05884, EC 1.17.7.4). Catalysed by 4-hydroxy-3-methylbut-2-en-1-yl diphosphate reductase: ispH (NCTC4823_01825).
8) Isopentenyl diphosphate <=> Dimethylallyl diphosphate (R01123, EC 5.3.3.2). Catalysed by isopentenyl-diphosphate Delta-isomerase: fni (NCTC4823_04051).

## Heme biosynthesis, bacteria, glutamyl-tRNA => coproporphyrin III => heme (module M00926, complete in this genome)
1) L-Glutamyl-tRNA(Glu) <=> (S)-4-Amino-5-oxopentanoate. L-Glutamyl-tRNA(Glu) + NADPH + H+ <=> (S)-4-Amino-5-oxopentanoate + tRNA(Glu) + NADP+ (R04109, EC 1.2.1.70). Catalysed by glutamyl-tRNA reductase: hemA_1 (NCTC4823_00917), hemA_2 (NCTC4823_01490).
2) (S)-4-Amino-5-oxopentanoate <=> 5-Aminolevulinate. 5-Aminolevulinate <=> (S)-4-Amino-5-oxopentanoate (R02272, EC 5.4.3.8). Catalysed by glutamate-1-semialdehyde 2,1-aminomutase: hemL_1 (NCTC4823_00098), hemL_2 (NCTC4823_00280), hemL_3 (NCTC4823_01495).
3) 5-Aminolevulinate <=> Porphobilinogen. 2 5-Aminolevulinate <=> Porphobilinogen + 2 H2O (R00036, EC 4.2.1.24). Catalysed by porphobilinogen synthase: hemB (NCTC4823_01494).
4) Porphobilinogen <=> Hydroxymethylbilane. 4 Porphobilinogen + H2O <=> Hydroxymethylbilane + 4 Ammonia (R00084, EC 2.5.1.61). Catalysed by hydroxymethylbilane synthase: hemC (NCTC4823_01492).
5) Hydroxymethylbilane <=> Uroporphyrinogen III. Hydroxymethylbilane <=> Uroporphyrinogen III + H2O (R03165, EC 4.2.1.75). Catalysed by uroporphyrinogen-III synthase: NCTC4823_01493.
6) Uroporphyrinogen III <=> Coproporphyrinogen III. Uroporphyrinogen III <=> Coproporphyrinogen III + 4 CO2 (R03197, EC 4.1.1.37). Catalysed by uroporphyrinogen decarboxylase: hemE (NCTC4823_02834).
7) Coproporphyrinogen III <=> Coproporphyrin III. Coproporphyrinogen III + 3 Oxygen <=> Coproporphyrin III + 3 Hydrogen peroxide (R04178, EC 1.3.3.15). Catalysed by protoporphyrinogen/coproporphyrinogen III oxidase: hemY_2 (NCTC4823_02832).
8) Coproporphyrin III <=> Fe-coproporphyrin III. Fe-coproporphyrin III + 2 H+ <=> Coproporphyrin III + Fe2+ (R11329, EC 4.99.1.9). Catalysed by protoporphyrin/coproporphyrin ferrochelatase: hemH (NCTC4823_02833).
9) Fe-coproporphyrin III <=> Heme. Fe-coproporphyrin III + 2 Hydrogen peroxide <=> Heme + 2 CO2 + 4 H2O (R11522, EC 1.3.98.5). Catalysed by hydrogen peroxide-dependent heme synthase: NCTC4823_00391.

## Deoxyribonucleotide biosynthesis, ADP/GDP/CDP/UDP => dATP/dGTP/dCTP/dUTP (module M00053, complete in this genome)
1) ADP <=> dADP. dADP + Thioredoxin disulfide + H2O <=> Thioredoxin + ADP (R02017, EC 1.17.4.1). Catalysed by ribonucleoside-diphosphate reductase alpha chain: nrdA (NCTC4823_01873); ribonucleoside-diphosphate reductase beta chain: nrdB (NCTC4823_02139).
2) dADP <=> dATP. ATP + dADP <=> ADP + dATP (R01137, EC 2.7.4.6). Catalysed by nucleoside-diphosphate kinase: ndk (NCTC4823_02034).
3) New starting compound: GDP <=> dGDP. dGDP + Thioredoxin disulfide + H2O <=> GDP + Thioredoxin (R02019, EC 1.17.4.1). Catalysed by ribonucleoside-diphosphate reductase alpha chain: nrdA; ribonucleoside-diphosphate reductase beta chain: nrdB.
4) dGDP <=> dGTP. ATP + dGDP <=> ADP + dGTP (R01857, EC 2.7.4.6). Catalysed by nucleoside-diphosphate kinase: ndk.
5) New starting compound: CDP <=> dCDP. dCDP + Thioredoxin disulfide + H2O <=> Thioredoxin + CDP (R02024, EC 1.17.4.1). Catalysed by ribonucleoside-diphosphate reductase alpha chain: nrdA; ribonucleoside-diphosphate reductase beta chain: nrdB.
6) dCDP <=> dCTP. ATP + dCDP <=> ADP + dCTP (R02326, EC 2.7.4.6). Catalysed by nucleoside-diphosphate kinase: ndk.
7) New starting compound: UDP <=> dUDP. dUDP + Thioredoxin disulfide + H2O <=> Thioredoxin + UDP (R02018, EC 1.17.4.1). Catalysed by ribonucleoside-diphosphate reductase alpha chain: nrdA; ribonucleoside-diphosphate reductase beta chain: nrdB.
8) dUDP <=> dUTP. ATP + dUDP <=> ADP + dUTP (R02331, EC 2.7.4.6). Catalysed by nucleoside-diphosphate kinase: ndk.

## PreQ1 biosynthesis, GTP => 7-Aminomethyl-7-deazaguanine (module M00988, complete in this genome)
1) GTP <=> Formamidopyrimidine nucleoside triphosphate. Reaction R00428 (folE_1, folE_2), as in step 1 of module M00126.
2) Formamidopyrimidine nucleoside triphosphate <=> 2,5-Diaminopyrimidine nucleoside triphosphate. Reaction R05046 (folE_1, folE_2), as in step 2 of module M00126.
3) 2,5-Diaminopyrimidine nucleoside triphosphate <=> 2,5-Diamino-6-(5'-triphosphoryl-3',4'-trihydroxy-2'-oxopentyl)-amino-4-oxopyrimidine. Reaction R05048 (folE_1, folE_2), as in step 3 of module M00126.
4) 2,5-Diamino-6-(5'-triphosphoryl-3',4'-trihydroxy-2'-oxopentyl)-amino-4-oxopyrimidine <=> 7,8-Dihydroneopterin 3'-triphosphate. Reaction R04639 (folE_1, folE_2), as in step 4 of module M00126.
5) 7,8-Dihydroneopterin 3'-triphosphate <=> 6-Carboxy-5,6,7,8-tetrahydropterin. 7,8-Dihydroneopterin 3'-triphosphate + H2O <=> 6-Carboxy-5,6,7,8-tetrahydropterin + Acetaldehyde + Triphosphate (R09959, EC 4.1.2.50). Catalysed by 6-pyruvoyltetrahydropterin/6-carboxytetrahydropterin synthase: queD (NCTC4823_01601).
6) 6-Carboxy-5,6,7,8-tetrahydropterin <=> 7-Carboxy-7-carbaguanine. 6-Carboxy-5,6,7,8-tetrahydropterin <=> 7-Carboxy-7-carbaguanine + Ammonia (R10002, EC 4.3.99.3). Catalysed by 7-carboxy-7-deazaguanine synthase: queE (NCTC4823_01602).
7) 7-Carboxy-7-carbaguanine <=> 7-Cyano-7-carbaguanine. 2 ATP + Ammonia + 7-Carboxy-7-carbaguanine <=> 2 AMP + 2 Diphosphate + 7-Cyano-7-carbaguanine (R09978, EC 6.3.4.20). Catalysed by 7-cyano-7-deazaguanine synthase: queC (NCTC4823_01600).
8) 7-Cyano-7-carbaguanine <=> 7-Aminomethyl-7-carbaguanine. 7-Aminomethyl-7-carbaguanine + 2 NADP+ <=> 7-Cyano-7-carbaguanine + 2 NADPH + 2 H+ (R07605, EC 1.7.1.13). Catalysed by 7-cyano-7-deazaguanine reductase: queF (NCTC4823_03009).

## Lysine biosynthesis, DAP dehydrogenase pathway, aspartate => lysine (module M00526, complete in this genome)
1) L-Aspartate <=> 4-Phospho-L-aspartate. Reaction R00480 (lysC, dapG), as in step 1 of module M00017.
2) 4-Phospho-L-aspartate <=> L-Aspartate 4-semialdehyde. Reaction R02291 (asd), as in step 2 of module M00017.
3) L-Aspartate 4-semialdehyde <=> (2S,4S)-4-Hydroxy-2,3,4,5-tetrahydrodipicolinate. L-Aspartate 4-semialdehyde + Pyruvate <=> (2S,4S)-4-Hydroxy-2,3,4,5-tetrahydrodipicolinate + H2O (R10147, EC 4.3.3.7). Catalysed by 4-hydroxy-tetrahydrodipicolinate synthase: dapA_1 (NCTC4823_02432), dapA_2 (NCTC4823_03861).
4) (2S,4S)-4-Hydroxy-2,3,4,5-tetrahydrodipicolinate <=> 2,3,4,5-Tetrahydrodipicolinate. 2,3,4,5-Tetrahydrodipicolinate + NAD+ + H2O <=> (2S,4S)-4-Hydroxy-2,3,4,5-tetrahydrodipicolinate + NADH + H+ (R04198, EC 1.17.1.8). Catalysed by 4-hydroxy-tetrahydrodipicolinate reductase: dapB (NCTC4823_02047). Alternatively: 2,3,4,5-Tetrahydrodipicolinate + NADP+ + H2O <=> (2S,4S)-4-Hydroxy-2,3,4,5-tetrahydrodipicolinate + NADPH + H+ (R04199, EC 1.17.1.8). Catalysed by 4-hydroxy-tetrahydrodipicolinate reductase: dapB.
5) 2,3,4,5-Tetrahydrodipicolinate <=> L-2-Amino-6-oxoheptanedioate. L-2-Amino-6-oxoheptanedioate <=> 2,3,4,5-Tetrahydrodipicolinate + H2O (R04336). Non-enzymatic.
6) L-2-Amino-6-oxoheptanedioate <=> meso-2,6-Diaminoheptanedioate. meso-2,6-Diaminoheptanedioate + NADP+ + H2O <=> L-2-Amino-6-oxoheptanedioate + Ammonia + NADPH + H+ (R02755, EC 1.4.1.16). Catalysed by diaminopimelate dehydrogenase: ddh (NCTC4823_02682).
7) meso-2,6-Diaminoheptanedioate <=> L-Lysine. meso-2,6-Diaminoheptanedioate <=> L-Lysine + CO2 (R00451, EC 4.1.1.20). Catalysed by diaminopimelate decarboxylase: lysA (NCTC4823_01971).

## Shikimate pathway, phosphoenolpyruvate + erythrose-4P => chorismate (module M00022, complete in this genome)
1) Phosphoenolpyruvate + D-Erythrose 4-phosphate <=> 2-Dehydro-3-deoxy-D-arabino-heptonate 7-phosphate. Phosphoenolpyruvate + D-Erythrose 4-phosphate + H2O <=> 2-Dehydro-3-deoxy-D-arabino-heptonate 7-phosphate + Orthophosphate (R01826, EC 2.5.1.54). Catalysed by 3-deoxy-7-phosphoheptulonate synthase / chorismate mutase: aroA (NCTC4823_02076).
2) 2-Dehydro-3-deoxy-D-arabino-heptonate 7-phosphate <=> 3-Dehydroquinate. 2-Dehydro-3-deoxy-D-arabino-heptonate 7-phosphate <=> 3-Dehydroquinate + Orthophosphate (R03083, EC 4.2.3.4). Catalysed by 3-dehydroquinate synthase: aroB (NCTC4823_02035).
3) 3-Dehydroquinate <=> 3-Dehydroshikimate. 3-Dehydroquinate <=> 3-Dehydroshikimate + H2O (R03084, EC 4.2.1.10). Catalysed by 3-dehydroquinate dehydratase I: aroC (NCTC4823_01879).
4) 3-Dehydroshikimate <=> Shikimate. Shikimate + NADP+ <=> 3-Dehydroshikimate + NADPH + H+ (R02413, EC 1.1.1.25). Catalysed by shikimate dehydrogenase: aroE (NCTC4823_01764).
5) Shikimate <=> Shikimate 3-phosphate. ATP + Shikimate <=> ADP + Shikimate 3-phosphate (R02412, EC 2.7.1.71). Catalysed by shikimate kinase: aroK (NCTC4823_01880).
6) Shikimate 3-phosphate <=> 5-O-(1-Carboxyvinyl)-3-phosphoshikimate. Phosphoenolpyruvate + Shikimate 3-phosphate <=> Orthophosphate + 5-O-(1-Carboxyvinyl)-3-phosphoshikimate (R03460, EC 2.5.1.19). Catalysed by 3-phosphoshikimate 1-carboxyvinyltransferase: aroA1 (NCTC4823_02081).
7) 5-O-(1-Carboxyvinyl)-3-phosphoshikimate <=> Chorismate. 5-O-(1-Carboxyvinyl)-3-phosphoshikimate <=> Chorismate + Orthophosphate (R01714, EC 4.2.3.5). Catalysed by chorismate synthase: aroF (NCTC4823_02078).

## NAD biosynthesis, aspartate => quinolinate => NAD (module M00115, complete in this genome)
1) L-Aspartate <=> Iminoaspartate. L-Aspartate + Oxygen <=> Iminoaspartate + Hydrogen peroxide (R00481, EC 1.4.3.16). Catalysed by L-aspartate oxidase: nadB (NCTC4823_03826). Alternatively: L-Aspartate + NAD+ <=> Iminoaspartate + NADH + H+ (R07410, EC 1.4.1.21). Catalysed by aspartate dehydrogenase: nadX (NCTC4823_03477). Alternatively: L-Aspartate + NADP+ <=> Iminoaspartate + NADPH + H+ (R07407, EC 1.4.1.21). Catalysed by aspartate dehydrogenase: nadX.
2) Iminoaspartate <=> Quinolinate. Quinolinate + 2 H2O + Orthophosphate <=> Iminoaspartate + Glycerone phosphate (R04292, EC 2.5.1.72). Catalysed by quinolinate synthase: nadA (NCTC4823_03824).
3) Quinolinate <=> Nicotinate D-ribonucleotide. Nicotinate D-ribonucleotide + Diphosphate + CO2 <=> Quinolinate + 5-Phospho-alpha-D-ribose 1-diphosphate (R03348, EC 2.4.2.19). Catalysed by nicotinate-nucleotide pyrophosphorylase (carboxylating): nadC (NCTC4823_03825).
4) Nicotinate D-ribonucleotide <=> Deamino-NAD+. ATP + Nicotinate D-ribonucleotide <=> Diphosphate + Deamino-NAD+ (R03005, EC 2.7.7.18). Catalysed by nicotinate-nucleotide adenylyltransferase: nadD (NCTC4823_01766).
5) Deamino-NAD+ <=> NAD+. ATP + Deamino-NAD+ + Ammonia <=> AMP + Diphosphate + NAD+ (R00189, EC 6.3.1.5). Catalysed by NAD+ synthase: nadE (NCTC4823_03314).

## UDP-MurNAc biosynthesis, Fru-6P => UDP-MurNAc (module M00995, complete in this genome)
1) D-Fructose 6-phosphate <=> D-Glucosamine 6-phosphate. L-Glutamine + D-Fructose 6-phosphate <=> L-Glutamate + D-Glucosamine 6-phosphate (R00768, EC 2.6.1.16). Catalysed by glutamine---fructose-6-phosphate transaminase (isomerizing): glmS (NCTC4823_01538).
2) D-Glucosamine 6-phosphate <=> alpha-D-Glucosamine 1-phosphate. alpha-D-Glucosamine 1-phosphate <=> D-Glucosamine 6-phosphate (R02060, EC 5.4.2.10). Catalysed by phosphoglucosamine mutase: glmM (NCTC4823_04003).
3) alpha-D-Glucosamine 1-phosphate <=> N-Acetyl-alpha-D-glucosamine 1-phosphate. Acetyl-CoA + alpha-D-Glucosamine 1-phosphate <=> CoA + N-Acetyl-alpha-D-glucosamine 1-phosphate (R05332, EC 2.3.1.157). Catalysed by bifunctional UDP-N-acetylglucosamine pyrophosphorylase / glucosamine-1-phosphate N-acetyltransferase: gcaD (NCTC4823_04164).
4) N-Acetyl-alpha-D-glucosamine 1-phosphate <=> UDP-N-acetyl-alpha-D-glucosamine. UTP + N-Acetyl-alpha-D-glucosamine 1-phosphate <=> Diphosphate + UDP-N-acetyl-alpha-D-glucosamine (R00416, EC 2.7.7.23). Catalysed by bifunctional UDP-N-acetylglucosamine pyrophosphorylase / glucosamine-1-phosphate N-acetyltransferase: gcaD.
5) UDP-N-acetyl-alpha-D-glucosamine <=> UDP-N-acetyl-3-(1-carboxyvinyl)-D-glucosamine. Phosphoenolpyruvate + UDP-N-acetyl-alpha-D-glucosamine <=> UDP-N-acetyl-3-(1-carboxyvinyl)-D-glucosamine + Orthophosphate (R00660, EC 2.5.1.7). Catalysed by UDP-N-acetylglucosamine 1-carboxyvinyltransferase: murAB (NCTC4823_00431), murAA (NCTC4823_00463).
6) UDP-N-acetyl-3-(1-carboxyvinyl)-D-glucosamine <=> UDP-N-acetylmuramate. UDP-N-acetylmuramate + NAD+ <=> UDP-N-acetyl-3-(1-carboxyvinyl)-D-glucosamine + NADH + H+ (R03191, EC 1.3.1.98). Catalysed by UDP-N-acetylmuramate dehydrogenase: murB (NCTC4823_02569). Alternatively: UDP-N-acetylmuramate + NADP+ <=> UDP-N-acetyl-3-(1-carboxyvinyl)-D-glucosamine + NADPH + H+ (R03192, EC 1.3.1.98). Catalysed by UDP-N-acetylmuramate dehydrogenase: murB.

## Ornithine biosynthesis, glutamate => ornithine (module M00028, complete in this genome)
1) L-Glutamate <=> N-Acetyl-L-glutamate. Acetyl-CoA + L-Glutamate <=> CoA + N-Acetyl-L-glutamate (R00259, EC 2.3.1.1). Catalysed by amino-acid N-acetyltransferase: argA (NCTC4823_03342); glutamate N-acetyltransferase / amino-acid N-acetyltransferase: oat2 (NCTC4823_03343).
2) N-Acetyl-L-glutamate <=> N-Acetyl-L-glutamate 5-phosphate. ATP + N-Acetyl-L-glutamate <=> ADP + N-Acetyl-L-glutamate 5-phosphate (R02649, EC 2.7.2.8). Catalysed by acetylglutamate kinase: argB (NCTC4823_02182).
3) N-Acetyl-L-glutamate 5-phosphate <=> N-Acetyl-L-glutamate 5-semialdehyde. N-Acetyl-L-glutamate 5-semialdehyde + Orthophosphate + NADP+ <=> N-Acetyl-L-glutamate 5-phosphate + NADPH + H+ (R03443, EC 1.2.1.38). Catalysed by N-acetyl-gamma-glutamyl-phosphate reductase: argC (NCTC4823_02181).
4) N-Acetyl-L-glutamate 5-semialdehyde <=> N-Acetylornithine. N-Acetylornithine + 2-Oxoglutarate <=> N-Acetyl-L-glutamate 5-semialdehyde + L-Glutamate (R02283, EC 2.6.1.11). Catalysed by acetylornithine/N-succinyldiaminopimelate aminotransferase: argD (NCTC4823_02183).
5) N-Acetylornithine <=> L-Ornithine. N-Acetylornithine + H2O <=> Acetate + L-Ornithine (R00669, EC 3.5.1.16). Catalysed by acetylornithine deacetylase: argE_1 (NCTC4823_00157), argE_2 (NCTC4823_00171), argE_3 (NCTC4823_00253), argE_4 (NCTC4823_00615). Alternatively: N-Acetylornithine + L-Glutamate <=> L-Ornithine + N-Acetyl-L-glutamate (R02282, EC 2.3.1.35). Catalysed by glutamate N-acetyltransferase / amino-acid N-acetyltransferase: oat2.

## Pyrimidine degradation, uracil => beta-alanine, thymine => 3-aminoisobutanoate (module M00046, complete in this genome)
1) Uracil <=> 5,6-Dihydrouracil. 5,6-Dihydrouracil + NAD+ <=> Uracil + NADH + H+ (R00977, EC 1.3.1.1). Catalysed by dihydropyrimidine dehydrogenase (NAD+) subunit PreT: gltD (NCTC4823_03107); dihydropyrimidine dehydrogenase (NAD+) subunit PreA: preA (NCTC4823_03106).
2) 5,6-Dihydrouracil <=> 3-Ureidopropionate. 5,6-Dihydrouracil + H2O <=> 3-Ureidopropionate (R02269, EC 3.5.2.2). Catalysed by dihydropyrimidinase: NCTC4823_03105.
3) 3-Ureidopropionate <=> beta-Alanine. 3-Ureidopropionate + H2O <=> beta-Alanine + CO2 + Ammonia (R00905, EC 3.5.1.6). Catalysed by beta-ureidopropionase / N-carbamoyl-L-amino-acid hydrolase: amaB_1 (NCTC4823_00329), amaB_3 (NCTC4823_03101), amaB_4 (NCTC4823_03354), amaB_5 (NCTC4823_03815), amaB_6 (NCTC4823_03936), NCTC4823_03988.
4) New starting compound: Thymine <=> (R)-5,6-Dihydrothymine. (R)-5,6-Dihydrothymine + NAD+ <=> Thymine + NADH + H+ (R11026, EC 1.3.1.1). Catalysed by dihydropyrimidine dehydrogenase (NAD+) subunit PreT: gltD; dihydropyrimidine dehydrogenase (NAD+) subunit PreA: preA.
5) (R)-5,6-Dihydrothymine <=> (R)-3-Ureidoisobutyrate. (R)-5,6-Dihydrothymine + H2O <=> (R)-3-Ureidoisobutyrate (R03055, EC 3.5.2.2). Catalysed by dihydropyrimidinase: NCTC4823_03105.
6) (R)-3-Ureidoisobutyrate <=> (R)-3-Amino-2-methylpropanoate. (R)-3-Ureidoisobutyrate + H2O <=> (R)-3-Amino-2-methylpropanoate + CO2 + Ammonia (R04666, EC 3.5.1.6). Catalysed by beta-ureidopropionase / N-carbamoyl-L-amino-acid hydrolase: amaB_1, amaB_3, amaB_4, amaB_5, amaB_6, NCTC4823_03988.

## Glyoxylate cycle (module M00012, complete in this genome)
1) Acetyl-CoA + Oxaloacetate <=> Citrate. Reaction R00351 (citZ), as in step 1 of module M00009.
2) Citrate <=> cis-Aconitate. Reaction R01325 (leuC_2, citB), as in step 2 of module M00009.
3) cis-Aconitate <=> Isocitrate. Reaction R01900 (leuC_2, citB), as in step 2 of module M00009.
4) Isocitrate <=> Glyoxylate. Isocitrate <=> Succinate + Glyoxylate (R00479, EC 4.1.3.1). Catalysed by isocitrate/methylisocitrate lyase: aceA (NCTC4823_02873).
5) Acetyl-CoA + Glyoxylate <=> (S)-Malate. (S)-Malate + CoA <=> Acetyl-CoA + H2O + Glyoxylate (R00472, EC 2.3.3.9). Catalysed by malate synthase: aceB (NCTC4823_02875).
6) (S)-Malate <=> Oxaloacetate. Reaction R00342 (mdh), as in step 10 of module M00009.

## Guanine ribonucleotide biosynthesis, IMP => GDP,GTP (module M00050, complete in this genome)
1) IMP <=> Xanthosine 5'-phosphate. IMP + NAD+ + H2O <=> Xanthosine 5'-phosphate + NADH + H+ (R01130, EC 1.1.1.205). Catalysed by IMP dehydrogenase: guaB (NCTC4823_04205).
2) Xanthosine 5'-phosphate <=> GMP. ATP + Xanthosine 5'-phosphate + Ammonia <=> AMP + Diphosphate + GMP (R01230, EC 6.3.5.2). Catalysed by GMP synthase (glutamine-hydrolysing): guaA (NCTC4823_03309). Alternatively: ATP + Xanthosine 5'-phosphate + L-Glutamine + H2O <=> AMP + Diphosphate + GMP + L-Glutamate (R01231, EC 6.3.5.2). Catalysed by GMP synthase (glutamine-hydrolysing): guaA.
3) GMP <=> GDP. ATP + GMP <=> ADP + GDP (R00332, EC 2.7.4.8). Catalysed by guanylate kinase: gmk (NCTC4823_02534).
4) GDP <=> GTP. ATP + GDP <=> ADP + GTP (R00330, EC 2.7.4.6). Catalysed by nucleoside-diphosphate kinase: ndk.

## Pyrimidine ribonucleotide biosynthesis, UMP => UDP/UTP,CDP/CTP (module M00052, complete in this genome)
1) UMP <=> UDP. ATP + UMP <=> ADP + UDP (R00158, EC 2.7.4.22). Catalysed by uridylate kinase: pyrH (NCTC4823_02458).
2) UDP <=> UTP. ATP + UDP <=> ADP + UTP (R00156, EC 2.7.4.6). Catalysed by nucleoside-diphosphate kinase: ndk.
3) UTP <=> CTP. ATP + UTP + Ammonia <=> ADP + Orthophosphate + CTP (R00571, EC 6.3.4.2). Catalysed by CTP synthase: pyrG (NCTC4823_00426). Alternatively: ATP + UTP + L-Glutamine + H2O <=> ADP + Orthophosphate + CTP + L-Glutamate (R00573, EC 6.3.4.2). Catalysed by CTP synthase: pyrG.
4) CTP <=> CDP. ATP + CDP <=> ADP + CTP (R00570, EC 2.7.4.6). Catalysed by nucleoside-diphosphate kinase: ndk.

## Ectoine biosynthesis, aspartate => ectoine (module M00033, complete in this genome)
1) L-Aspartate <=> 4-Phospho-L-aspartate. Reaction R00480 (lysC, dapG), as in step 1 of module M00017.
2) 4-Phospho-L-aspartate <=> L-Aspartate 4-semialdehyde. Reaction R02291 (asd), as in step 2 of module M00017.
3) L-Aspartate 4-semialdehyde <=> L-2,4-Diaminobutanoate. L-Glutamate + L-Aspartate 4-semialdehyde <=> 2-Oxoglutarate + L-2,4-Diaminobutanoate (R06977, EC 2.6.1.76). Catalysed by diaminobutyrate-2-oxoglutarate transaminase: ectB (NCTC4823_00262).
4) L-2,4-Diaminobutanoate <=> N(gamma)-Acetyldiaminobutyrate. L-2,4-Diaminobutanoate + Acetyl-CoA <=> N(gamma)-Acetyldiaminobutyrate + CoA (R06978, EC 2.3.1.178). Catalysed by L-2,4-diaminobutyric acid acetyltransferase: ectA (NCTC4823_00263).
5) N(gamma)-Acetyldiaminobutyrate <=> Ectoine. N(gamma)-Acetyldiaminobutyrate <=> H2O + Ectoine (R06979, EC 4.2.1.108). Catalysed by L-ectoine synthase: ectC (NCTC4823_00261).

## Pantothenate biosynthesis, valine/L-aspartate => pantothenate (module M00119, complete in this genome)
1) L-Valine <=> 3-Methyl-2-oxobutanoic acid. Reaction R01214 (ilvE, ilvK), as in step 5 of module M00019.
2) 3-Methyl-2-oxobutanoic acid <=> 2-Dehydropantoate. 5,10-Methylenetetrahydrofolate + 3-Methyl-2-oxobutanoic acid + H2O <=> Tetrahydrofolate + 2-Dehydropantoate (R01226, EC 2.1.2.11). Catalysed by 3-methyl-2-oxobutanoate hydroxymethyltransferase: panB (NCTC4823_02053).
3) 2-Dehydropantoate <=> (R)-Pantoate. (R)-Pantoate + NADP+ <=> 2-Dehydropantoate + NADPH + H+ (R02472, EC 1.1.1.169). Catalysed by 2-dehydropantoate 2-reductase: panE_1 (NCTC4823_01657), panE_2 (NCTC4823_02583).
4) New starting compound: L-Aspartate <=> beta-Alanine. L-Aspartate <=> beta-Alanine + CO2 (R00489, EC 4.1.1.11). Catalysed by aspartate 1-decarboxylase: panD (NCTC4823_02363).
5) (R)-Pantoate + beta-Alanine <=> Pantothenate. ATP + (R)-Pantoate + beta-Alanine <=> AMP + Diphosphate + Pantothenate (R02473, EC 6.3.2.1). Catalysed by pantoate--beta-alanine ligase: panC (NCTC4823_02054).

## Pentose phosphate pathway, non-oxidative phase, fructose-6P => ribose-5P (module M00007, complete in this genome)
1) D-Fructose 6-phosphate + D-Glyceraldehyde 3-phosphate <=> D-Erythrose 4-phosphate + D-Xylulose 5-phosphate (R01067, EC 2.2.1.1). Catalysed by transketolase: tkt (NCTC4823_02343).
2) D-Erythrose 4-phosphate + D-Fructose 6-phosphate <=> Sedoheptulose 7-phosphate + D-Glyceraldehyde 3-phosphate. Sedoheptulose 7-phosphate + D-Glyceraldehyde 3-phosphate <=> D-Erythrose 4-phosphate + D-Fructose 6-phosphate (R08575, EC 2.2.1.2). Catalysed by transaldolase: tal (NCTC4823_00430).
3) Sedoheptulose 7-phosphate + D-Glyceraldehyde 3-phosphate <=> D-Ribose 5-phosphate + D-Xylulose 5-phosphate (R01641, EC 2.2.1.1). Catalysed by transketolase: tkt.
4) D-Xylulose 5-phosphate <=> D-Ribulose 5-phosphate. D-Ribulose 5-phosphate <=> D-Xylulose 5-phosphate (R01529, EC 5.1.3.1). Catalysed by ribulose-phosphate 3-epimerase: rpe (NCTC4823_02524).
5) D-Ribulose 5-phosphate <=> D-Ribose 5-phosphate. D-Ribose 5-phosphate <=> D-Ribulose 5-phosphate (R01056, EC 5.3.1.6). Catalysed by ribose 5-phosphate isomerase B: rpiB (NCTC4823_00446).

## Coenzyme A biosynthesis, pantothenate => CoA (module M00120, complete in this genome)
1) Pantothenate <=> D-4'-Phosphopantothenate. ATP + Pantothenate <=> ADP + D-4'-Phosphopantothenate (R03018, EC 2.7.1.33). Catalysed by type III pantothenate kinase: coaA (NCTC4823_04141).
2) D-4'-Phosphopantothenate <=> (R)-4'-Phosphopantothenoyl-L-cysteine. CTP + D-4'-Phosphopantothenate + L-Cysteine <=> CMP + Diphosphate + (R)-4'-Phosphopantothenoyl-L-cysteine (R04231, EC 6.3.2.5). Catalysed by phosphopantothenoylcysteine decarboxylase / phosphopantothenate---cysteine ligase: coaBC (NCTC4823_02532).
3) (R)-4'-Phosphopantothenoyl-L-cysteine <=> Pantetheine 4'-phosphate. (R)-4'-Phosphopantothenoyl-L-cysteine <=> Pantetheine 4'-phosphate + CO2 (R03269, EC 4.1.1.36). Catalysed by phosphopantothenoylcysteine decarboxylase / phosphopantothenate---cysteine ligase: coaBC.
4) Pantetheine 4'-phosphate <=> Dephospho-CoA. ATP + Pantetheine 4'-phosphate <=> Diphosphate + Dephospho-CoA (R03035, EC 2.7.7.3). Catalysed by pantetheine-phosphate adenylyltransferase: coaD (NCTC4823_02597).
5) Dephospho-CoA <=> CoA. ATP + Dephospho-CoA <=> ADP + CoA (R00130, EC 2.7.1.24). Catalysed by dephospho-CoA kinase: coaE (NCTC4823_01380).

## Molybdenum cofactor biosynthesis, GTP => molybdenum cofactor (module M00880, complete in this genome)
1) GTP <=> (8S)-3',8-Cyclo-7,8-dihydroguanosine 5'-triphosphate. GTP + S-Adenosyl-L-methionine + Reduced acceptor <=> (8S)-3',8-Cyclo-7,8-dihydroguanosine 5'-triphosphate + 5'-Deoxyadenosine + L-Methionine + Acceptor (R09394, EC 4.1.99.22). Catalysed by GTP 3',8-cyclase: moaA (NCTC4823_02299).
2) (8S)-3',8-Cyclo-7,8-dihydroguanosine 5'-triphosphate <=> Precursor Z. (8S)-3',8-Cyclo-7,8-dihydroguanosine 5'-triphosphate + H2O <=> Precursor Z + Diphosphate (R11372, EC 4.6.1.17). Catalysed by cyclic pyranopterin monophosphate synthase: moaC (NCTC4823_03567).
3) Precursor Z <=> Molybdopterin. Precursor Z + 2 Thiocarboxy-[sulfur-carrier protein] <=> Molybdopterin + 2 Sulfur-carrier protein (R09395, EC 2.8.1.12). Catalysed by molybdopterin synthase catalytic subunit: moaE (NCTC4823_00381).
4) Molybdopterin <=> Adenylated molybdopterin. ATP + Molybdopterin <=> Diphosphate + Adenylated molybdopterin (R09726, EC 2.7.7.75). Catalysed by molybdopterin adenylyltransferase: moaB (NCTC4823_01324).
5) Adenylated molybdopterin <=> Molybdoenzyme molybdenum cofactor. Adenylated molybdopterin + Molybdate <=> Molybdoenzyme molybdenum cofactor + AMP + H2O (R09735, EC 2.10.1.1). Catalysed by molybdopterin molybdotransferase: moeA (NCTC4823_02298).

## C1-unit interconversion, prokaryotes (module M00140, complete in this genome)
1) Tetrahydrofolate <=> 5,10-Methylenetetrahydrofolate. 5,10-Methylenetetrahydrofolate + Glycine + H2O <=> Tetrahydrofolate + L-Serine (R00945, EC 2.1.2.1). Catalysed by glycine hydroxymethyltransferase: glyA_1 (NCTC4823_00448), glyA_2 (NCTC4823_01225).
2) 5,10-Methylenetetrahydrofolate <=> 5,10-Methenyltetrahydrofolate. 5,10-Methylenetetrahydrofolate + NADP+ <=> 5,10-Methenyltetrahydrofolate + NADPH (R01220, EC 1.5.1.5). Catalysed by methylenetetrahydrofolate dehydrogenase (NADP+) / methenyltetrahydrofolate cyclohydrolase: folD (NCTC4823_01894).
3) 5,10-Methenyltetrahydrofolate <=> 10-Formyltetrahydrofolate. 5,10-Methenyltetrahydrofolate + H2O <=> 10-Formyltetrahydrofolate + H+ (R01655, EC 3.5.4.9). Catalysed by methylenetetrahydrofolate dehydrogenase (NADP+) / methenyltetrahydrofolate cyclohydrolase: folD.
4) 10-Formyltetrahydrofolate <=> Tetrahydrofolate. Tetrahydrofolate + Formate + ATP <=> ADP + Orthophosphate + 10-Formyltetrahydrofolate (R00943, EC 6.3.4.3). Catalysed by formate--tetrahydrofolate ligase: fhs1 (NCTC4823_02091).

## Formaldehyde assimilation, ribulose monophosphate pathway (module M00345, complete in this genome)
1) D-Ribulose 5-phosphate + Formaldehyde <=> D-arabino-Hex-3-ulose 6-phosphate (R05338, EC 4.1.2.43). Catalysed by 3-hexulose-6-phosphate synthase: hxlA_1 (NCTC4823_01217), hxlA_2 (NCTC4823_03793).
2) D-arabino-Hex-3-ulose 6-phosphate <=> D-Fructose 6-phosphate (R05339, EC 5.3.1.27). Catalysed by 6-phospho-3-hexuloisomerase: hxlB_1 (NCTC4823_01218), hxlB_2 (NCTC4823_03792).
3) D-Fructose 6-phosphate <=> D-Fructose 1,6-bisphosphate. ATP + D-Fructose 6-phosphate <=> ADP + D-Fructose 1,6-bisphosphate (R00756, EC 2.7.1.11). Catalysed by 6-phosphofructokinase 1: pfkA (NCTC4823_01365).
